Reactions with no subsystem in an organism or community that the file does not name (part 40 of 107)
Subsystem of modelKMX_COL (edkerk/pcSecYeastSpecies), a genome-scale metabolic model of an organism or community that the file does not name. It holds 17128 reactions and 738 genes.

reaction | equation | compartment | EC | gene rule | PMID
r_KLMA_40267_SP_degradation | 27 ATP + 27 H2O + KLMA 40267 sp → 27 H+ + 27 ADP + 27 phosphate + 2 L-glycine + L-serine + L-alanine + 4 L-arginine + 2 L-threonine + L-cysteine + L-methionine + 3 L-leucine + 2 L-valine + L-isoleucine + L-proline + 2 L-tyrosine | cytoplasm | - | - | -
r_KLMA_40309_SP_degradation | 27 ATP + 27 H2O + KLMA 40309 sp → 27 H+ + 27 ADP + 27 phosphate + 4 L-serine + L-glutamate + L-alanine + 3 L-methionine + 3 L-leucine + 3 L-valine + 2 L-isoleucine + 3 L-phenylalanine + L-tyrosine | cytoplasm | - | - | -
r_KLMA_40337_SP_degradation | 27 ATP + 27 H2O + KLMA 40337 sp → 27 H+ + 27 ADP + 27 phosphate + 2 L-serine + 3 L-glutamate + 2 L-glutamine + L-aspartate + L-alanine + L-asparagine + L-tryptophan + L-methionine + L-leucine + L-valine + L-isoleucine + 2 L-lysine + L-proline + L-histidine + L-phenylalanine + L-tyrosine | cytoplasm | - | - | -
r_KLMA_40343_SP_degradation | 27 ATP + 27 H2O + KLMA 40343 sp → 27 H+ + 27 ADP + 27 phosphate + L-glycine + L-serine + 2 L-alanine + L-asparagine + 2 L-threonine + 2 L-cysteine + L-methionine + 3 L-leucine + 4 L-valine + 2 L-isoleucine + 2 L-phenylalanine | cytoplasm | - | - | -
r_KLMA_40344_subunit_degradation | 620 ATP + 620 H2O + KLMA 40344 subunit → 620 H+ + 620 ADP + 620 phosphate + 22 L-glycine + 26 L-serine + 26 L-glutamate + 16 L-glutamine + 42 L-aspartate + 22 L-alanine + 31 L-asparagine + 19 L-arginine + 27 L-threonine + 11 L-cysteine + 8 L-tryptophan + 11 L-methionine + 47 L-leucine + 32 L-valine + 30 L-isoleucine + 46 L-lysine + 18 L-proline + 9 L-histidine + 20 L-phenylalanine + 15 L-tyrosine | cytoplasm | - | - | -
r_KLMA_40359_SP_degradation | 27 ATP + 27 H2O + KLMA 40359 sp → 27 H+ + 27 ADP + 27 phosphate + L-serine + L-glutamate + 3 L-alanine + L-asparagine + 2 L-cysteine + L-tryptophan + L-methionine + 2 L-leucine + L-valine + 2 L-isoleucine + L-lysine + L-proline + 2 L-phenylalanine + 2 L-tyrosine | cytoplasm | - | - | -
r_KLMA_40361_SP_degradation | 27 ATP + 27 H2O + KLMA 40361 sp → 27 H+ + 27 ADP + 27 phosphate + 3 L-serine + 2 L-glutamate + L-glutamine + L-alanine + L-asparagine + L-arginine + L-methionine + L-leucine + 2 L-isoleucine + L-lysine + 6 L-phenylalanine + L-tyrosine | cytoplasm | - | - | -
r_KLMA_40391_SP_degradation | 27 ATP + 27 H2O + KLMA 40391 sp → 27 H+ + 27 ADP + 27 phosphate + L-glycine + L-serine + 2 L-glutamine + 2 L-aspartate + 3 L-alanine + L-arginine + L-methionine + 2 L-leucine + 3 L-valine + 2 L-isoleucine + L-lysine + L-proline + L-tyrosine | cytoplasm | - | - | -
r_KLMA_40404_subunit_degradation | 668 ATP + 668 H2O + KLMA 40404 subunit → 668 H+ + 668 ADP + 668 phosphate + 44 L-glycine + 26 L-serine + 32 L-glutamate + 20 L-glutamine + 28 L-aspartate + 48 L-alanine + 23 L-asparagine + 18 L-arginine + 33 L-threonine + 9 L-cysteine + 6 L-tryptophan + 8 L-methionine + 33 L-leucine + 44 L-valine + 37 L-isoleucine + 36 L-lysine + 21 L-proline + 9 L-histidine + 23 L-phenylalanine + 17 L-tyrosine | cytoplasm | - | - | -
r_KLMA_40436_SP_degradation | 27 ATP + 27 H2O + KLMA 40436 sp → 27 H+ + 27 ADP + 27 phosphate + L-glycine + 3 L-serine + 2 L-glutamate + 2 L-glutamine + L-arginine + L-methionine + 2 L-leucine + 4 L-lysine + 3 L-proline + L-histidine + L-tyrosine | cytoplasm | - | - | -
r_KLMA_40445_SP_degradation | 27 ATP + 27 H2O + KLMA 40445 sp → 27 H+ + 27 ADP + 27 phosphate + L-glutamine + 3 L-alanine + L-arginine + 2 L-methionine + L-leucine + 2 L-valine + 3 L-lysine + 2 L-proline + L-histidine + 4 L-phenylalanine + L-tyrosine | cytoplasm | - | - | -
r_KLMA_40459_SP_degradation | 27 ATP + 27 H2O + KLMA 40459 sp → 27 H+ + 27 ADP + 27 phosphate + 2 L-serine + L-glutamate + 2 L-glutamine + 2 L-aspartate + 2 L-asparagine + L-arginine + L-cysteine + L-methionine + L-valine + L-isoleucine + L-lysine + L-histidine + 3 L-phenylalanine + 2 L-tyrosine | cytoplasm | - | - | -
r_KLMA_40467_SP_degradation | 27 ATP + 27 H2O + KLMA 40467 sp → 27 H+ + 27 ADP + 27 phosphate + 2 L-glycine + L-serine + L-aspartate + L-asparagine + L-arginine + L-cysteine + 2 L-methionine + 4 L-leucine + 3 L-valine + L-isoleucine + L-proline + 2 L-phenylalanine + L-tyrosine | cytoplasm | - | - | -
r_KLMA_40468_SP_degradation | 27 ATP + 27 H2O + KLMA 40468 sp → 27 H+ + 27 ADP + 27 phosphate + 2 L-serine + 2 L-glutamine + 3 L-alanine + L-asparagine + 3 L-arginine + 3 L-threonine + L-methionine + L-leucine + 2 L-valine + L-lysine + 2 L-phenylalanine | cytoplasm | - | - | -
r_KLMA_40470_subunit_degradation | 557 ATP + 557 H2O + KLMA 40470 subunit → 557 H+ + 557 ADP + 557 phosphate + 31 L-glycine + 26 L-serine + 23 L-glutamate + 14 L-glutamine + 33 L-aspartate + 28 L-alanine + 16 L-asparagine + 19 L-arginine + 31 L-threonine + 2 L-cysteine + 5 L-tryptophan + 10 L-methionine + 35 L-leucine + 31 L-valine + 30 L-isoleucine + 40 L-lysine + 15 L-proline + 7 L-histidine + 16 L-phenylalanine + 18 L-tyrosine | cytoplasm | - | - | -
r_KLMA_40471_SP_degradation | 27 ATP + 27 H2O + KLMA 40471 sp → 27 H+ + 27 ADP + 27 phosphate + 2 L-serine + 2 L-glutamate + L-alanine + 2 L-asparagine + L-arginine + L-methionine + 2 L-leucine + 2 L-valine + 3 L-isoleucine + L-lysine + 2 L-proline + L-histidine + L-tyrosine | cytoplasm | - | - | -
r_KLMA_40486_SP_degradation | 27 ATP + 27 H2O + KLMA 40486 sp → 27 H+ + 27 ADP + 27 phosphate + 3 L-glycine + L-glutamate + 2 L-alanine + 2 L-asparagine + L-arginine + L-threonine + L-methionine + L-leucine + 2 L-valine + 5 L-lysine + 2 L-proline | cytoplasm | - | - | -
r_KLMA_40488_subunit_degradation | 512 ATP + 512 H2O + KLMA 40488 subunit → 512 H+ + 512 ADP + 512 phosphate + 15 L-glycine + 38 L-serine + 22 L-glutamate + 19 L-glutamine + 27 L-aspartate + 17 L-alanine + 26 L-asparagine + 16 L-arginine + 17 L-threonine + 5 L-cysteine + 3 L-tryptophan + 9 L-methionine + 42 L-leucine + 24 L-valine + 33 L-isoleucine + 30 L-lysine + 11 L-proline + 9 L-histidine + 17 L-phenylalanine + 15 L-tyrosine | cytoplasm | - | - | -
r_KLMA_40491_SP_degradation | 27 ATP + 27 H2O + KLMA 40491 sp → 27 H+ + 27 ADP + 27 phosphate + 3 L-glycine + 3 L-serine + 3 L-alanine + L-asparagine + L-threonine + L-methionine + L-leucine + 5 L-valine + L-isoleucine + L-lysine + L-phenylalanine | cytoplasm | - | - | -
r_KLMA_40509_SP_degradation | 27 ATP + 27 H2O + KLMA 40509 sp → 27 H+ + 27 ADP + 27 phosphate + L-glycine + L-glutamine + 2 L-alanine + 3 L-threonine + L-cysteine + L-tryptophan + L-methionine + L-leucine + 3 L-valine + 3 L-isoleucine + L-lysine + L-proline + 2 L-tyrosine | cytoplasm | - | - | -
r_KLMA_40511_SP_degradation | 27 ATP + 27 H2O + KLMA 40511 sp → 27 H+ + 27 ADP + 27 phosphate + 2 L-glycine + 2 L-alanine + L-arginine + L-threonine + L-tryptophan + L-methionine + L-leucine + 2 L-valine + 2 L-lysine + 4 L-proline + 3 L-phenylalanine + L-tyrosine | cytoplasm | - | - | -
r_KLMA_40528_SP_degradation | 27 ATP + 27 H2O + KLMA 40528 sp → 27 H+ + 27 ADP + 27 phosphate + 4 L-serine + L-alanine + L-asparagine + L-methionine + 2 L-leucine + L-valine + 2 L-isoleucine + L-proline + 7 L-phenylalanine + L-tyrosine | cytoplasm | - | - | -
r_KLMA_40569_SP_degradation | 27 ATP + 27 H2O + KLMA 40569 sp → 27 H+ + 27 ADP + 27 phosphate + L-glycine + 3 L-serine + L-glutamate + L-glutamine + 3 L-alanine + L-asparagine + 3 L-arginine + L-threonine + L-methionine + L-lysine + 3 L-proline + L-phenylalanine + L-tyrosine | cytoplasm | - | - | -
r_KLMA_40583_SP_degradation | 27 ATP + 27 H2O + KLMA 40583 sp → 27 H+ + 27 ADP + 27 phosphate + 5 L-serine + L-alanine + 2 L-arginine + L-methionine + 2 L-leucine + 3 L-valine + L-isoleucine + 3 L-lysine + L-proline + L-phenylalanine + L-tyrosine | cytoplasm | - | - | -
r_KLMA_40588_subunit_degradation | 750 ATP + 750 H2O + KLMA 40588 subunit → 750 H+ + 750 ADP + 750 phosphate + 18 L-glycine + 58 L-serine + 44 L-glutamate + 13 L-glutamine + 30 L-aspartate + 17 L-alanine + 40 L-asparagine + 31 L-arginine + 36 L-threonine + 13 L-cysteine + 2 L-tryptophan + 14 L-methionine + 39 L-leucine + 35 L-valine + 41 L-isoleucine + 55 L-lysine + 35 L-proline + 8 L-histidine + 29 L-phenylalanine + 20 L-tyrosine | cytoplasm | - | - | -
r_KLMA_40592_SP_degradation | 24 ATP + 24 H2O + KLMA 40592 sp → 24 H+ + 24 ADP + 24 phosphate + 2 L-serine + L-alanine + L-asparagine + L-arginine + L-cysteine + L-tryptophan + L-methionine + 6 L-leucine + 2 L-valine + L-isoleucine + L-lysine + L-phenylalanine | cytoplasm | - | - | -
r_KLMA_40624_subunit_degradation | 501 ATP + 501 H2O + KLMA 40624 subunit → 501 H+ + 501 ADP + 501 phosphate + 36 L-glycine + 24 L-serine + 26 L-glutamate + 8 L-glutamine + 17 L-aspartate + 34 L-alanine + 23 L-asparagine + 12 L-arginine + 24 L-threonine + 12 L-cysteine + 4 L-tryptophan + 17 L-methionine + 27 L-leucine + 29 L-valine + 28 L-isoleucine + 29 L-lysine + 11 L-proline + 9 L-histidine + 8 L-phenylalanine + 9 L-tyrosine | cytoplasm | - | - | -
r_KLMA_40627_SP_degradation | 27 ATP + 27 H2O + KLMA 40627 sp → 27 H+ + 27 ADP + 27 phosphate + L-glycine + 3 L-serine + 3 L-glutamate + L-glutamine + 2 L-aspartate + 2 L-alanine + L-asparagine + 3 L-arginine + L-methionine + L-leucine + L-proline + 2 L-tyrosine | cytoplasm | - | - | -
r_KLMA_50001_SP_degradation | 27 ATP + 27 H2O + KLMA 50001 sp → 27 H+ + 27 ADP + 27 phosphate + L-glycine + 5 L-serine + 5 L-glutamate + L-glutamine + 2 L-alanine + 2 L-asparagine + L-methionine + L-leucine + L-valine + L-lysine + L-phenylalanine | cytoplasm | - | - | -
r_KLMA_50012_subunit_degradation | 677 ATP + 677 H2O + KLMA 50012 subunit → 677 H+ + 677 ADP + 677 phosphate + 44 L-glycine + 34 L-serine + 36 L-glutamate + 16 L-glutamine + 24 L-aspartate + 53 L-alanine + 25 L-asparagine + 19 L-arginine + 36 L-threonine + 4 L-cysteine + 5 L-tryptophan + 6 L-methionine + 37 L-leucine + 44 L-valine + 36 L-isoleucine + 35 L-lysine + 19 L-proline + 8 L-histidine + 21 L-phenylalanine + 20 L-tyrosine | cytoplasm | - | - | -
r_KLMA_50020_SP_degradation | 27 ATP + 27 H2O + KLMA 50020 sp → 27 H+ + 27 ADP + 27 phosphate + L-glycine + 2 L-serine + L-glutamine + L-aspartate + 2 L-asparagine + L-arginine + L-threonine + L-cysteine + L-methionine + 2 L-leucine + 2 L-valine + 2 L-isoleucine + L-lysine + 2 L-proline + L-phenylalanine | cytoplasm | - | - | -
r_KLMA_50032_SP_degradation | 27 ATP + 27 H2O + KLMA 50032 sp → 27 H+ + 27 ADP + 27 phosphate + L-glycine + L-serine + L-glutamate + L-aspartate + L-asparagine + L-arginine + 2 L-threonine + L-methionine + 5 L-leucine + L-isoleucine + 3 L-lysine + L-phenylalanine + 2 L-tyrosine | cytoplasm | - | - | -
r_KLMA_50050_subunit_degradation | 646 ATP + 646 H2O + KLMA 50050 subunit → 646 H+ + 646 ADP + 646 phosphate + 39 L-glycine + 40 L-serine + 29 L-glutamate + 19 L-glutamine + 24 L-aspartate + 46 L-alanine + 19 L-asparagine + 25 L-arginine + 24 L-threonine + 4 L-cysteine + 2 L-tryptophan + 14 L-methionine + 45 L-leucine + 32 L-valine + 28 L-isoleucine + 34 L-lysine + 22 L-proline + 12 L-histidine + 18 L-phenylalanine + 22 L-tyrosine | cytoplasm | - | - | -
r_KLMA_50065_SP_degradation | 27 ATP + 27 H2O + KLMA 50065 sp → 27 H+ + 27 ADP + 27 phosphate + L-glycine + L-serine + 2 L-glutamate + L-asparagine + 2 L-arginine + L-threonine + 2 L-tryptophan + L-methionine + 3 L-leucine + L-isoleucine + L-lysine + 4 L-phenylalanine + L-tyrosine | cytoplasm | - | - | -
r_KLMA_50071_SP_degradation | 27 ATP + 27 H2O + KLMA 50071 sp → 27 H+ + 27 ADP + 27 phosphate + L-serine + L-glutamine + 4 L-alanine + L-threonine + L-cysteine + L-methionine + 5 L-leucine + 2 L-isoleucine + L-lysine + 2 L-phenylalanine + 2 L-tyrosine | cytoplasm | - | - | -
r_KLMA_50095_subunit_degradation | 516 ATP + 516 H2O + KLMA 50095 subunit → 516 H+ + 516 ADP + 516 phosphate + 23 L-glycine + 34 L-serine + 31 L-glutamate + 10 L-glutamine + 25 L-aspartate + 10 L-alanine + 33 L-asparagine + 21 L-arginine + 17 L-threonine + 5 L-cysteine + 4 L-tryptophan + 5 L-methionine + 38 L-leucine + 25 L-valine + 25 L-isoleucine + 27 L-lysine + 16 L-proline + 9 L-histidine + 23 L-phenylalanine + 17 L-tyrosine | cytoplasm | - | - | -
r_KLMA_50104_subunit_degradation | 1242 ATP + 1242 H2O + KLMA 50104 subunit → 1242 H+ + 1242 ADP + 1242 phosphate + 80 L-glycine + 59 L-serine + 80 L-glutamate + 25 L-glutamine + 74 L-aspartate + 58 L-alanine + 43 L-asparagine + 38 L-arginine + 48 L-threonine + 6 L-cysteine + 8 L-tryptophan + 13 L-methionine + 71 L-leucine + 76 L-valine + 54 L-isoleucine + 86 L-lysine + 32 L-proline + 20 L-histidine + 46 L-phenylalanine + 40 L-tyrosine | cytoplasm | - | - | -
r_KLMA_50121_SP_degradation | 27 ATP + 27 H2O + KLMA 50121 sp → 27 H+ + 27 ADP + 27 phosphate + 3 L-serine + 5 L-glutamate + L-glutamine + L-aspartate + 2 L-alanine + L-asparagine + L-threonine + L-methionine + L-leucine + 2 L-valine + 2 L-lysine + L-tyrosine | cytoplasm | - | - | -
r_KLMA_50177_SP_degradation | 27 ATP + 27 H2O + KLMA 50177 sp → 27 H+ + 27 ADP + 27 phosphate + 2 L-serine + L-glutamine + L-tryptophan + L-methionine + 4 L-leucine + L-valine + 2 L-isoleucine + 2 L-lysine + L-proline + L-histidine + 4 L-phenylalanine + L-tyrosine | cytoplasm | - | - | -
r_KLMA_50192_SP_degradation | 27 ATP + 27 H2O + KLMA 50192 sp → 27 H+ + 27 ADP + 27 phosphate + 2 L-serine + L-glutamate + L-glutamine + 3 L-aspartate + L-alanine + L-arginine + 2 L-threonine + L-methionine + 3 L-leucine + 2 L-isoleucine + L-proline + L-phenylalanine + 2 L-tyrosine | cytoplasm | - | - | -
r_KLMA_50231_subunit_degradation | 510 ATP + 510 H2O + KLMA 50231 subunit → 510 H+ + 510 ADP + 510 phosphate + 31 L-glycine + 27 L-serine + 22 L-glutamate + 20 L-glutamine + 20 L-aspartate + 33 L-alanine + 16 L-asparagine + 16 L-arginine + 25 L-threonine + 2 L-cysteine + 3 L-tryptophan + 10 L-methionine + 41 L-leucine + 27 L-valine + 20 L-isoleucine + 27 L-lysine + 17 L-proline + 9 L-histidine + 14 L-phenylalanine + 14 L-tyrosine | cytoplasm | - | - | -
r_KLMA_50235_SP_degradation | 27 ATP + 27 H2O + KLMA 50235 sp → 27 H+ + 27 ADP + 27 phosphate + 2 L-serine + L-glutamate + L-glutamine + L-asparagine + L-arginine + L-threonine + 3 L-methionine + 4 L-leucine + L-valine + 2 L-isoleucine + L-lysine + L-proline + L-histidine + L-tyrosine | cytoplasm | - | - | -
r_KLMA_50250_SP_degradation | 27 ATP + 27 H2O + KLMA 50250 sp → 27 H+ + 27 ADP + 27 phosphate + L-glycine + 2 L-alanine + L-asparagine + L-arginine + L-tryptophan + L-methionine + 3 L-leucine + L-valine + 2 L-isoleucine + L-lysine + 2 L-histidine + 3 L-phenylalanine + 2 L-tyrosine | cytoplasm | - | - | -
r_KLMA_50260_subunit_degradation | 448 ATP + 448 H2O + KLMA 50260 subunit → 448 H+ + 448 ADP + 448 phosphate + 27 L-glycine + 14 L-serine + 24 L-glutamate + 12 L-glutamine + 18 L-aspartate + 35 L-alanine + 29 L-asparagine + 11 L-arginine + 16 L-threonine + 2 L-cysteine + 8 L-tryptophan + 9 L-methionine + 29 L-leucine + 17 L-valine + 11 L-isoleucine + 30 L-lysine + 14 L-proline + 8 L-histidine + 18 L-phenylalanine + 14 L-tyrosine | cytoplasm | - | - | -
r_KLMA_50267_SP_degradation | 27 ATP + 27 H2O + KLMA 50267 sp → 27 H+ + 27 ADP + 27 phosphate + L-glycine + 3 L-serine + L-aspartate + L-alanine + L-asparagine + 2 L-arginine + L-threonine + L-tryptophan + L-methionine + L-leucine + 5 L-isoleucine + L-lysine + L-proline + L-phenylalanine | cytoplasm | - | - | -
r_KLMA_50274_subunit_degradation | 841 ATP + 841 H2O + KLMA 50274 subunit → 841 H+ + 841 ADP + 841 phosphate + 43 L-glycine + 39 L-serine + 46 L-glutamate + 18 L-glutamine + 51 L-aspartate + 50 L-alanine + 39 L-asparagine + 30 L-arginine + 41 L-threonine + L-cysteine + 12 L-methionine + 51 L-leucine + 51 L-valine + 58 L-isoleucine + 55 L-lysine + 21 L-proline + 9 L-histidine + 20 L-phenylalanine + 13 L-tyrosine | cytoplasm | - | - | -
r_KLMA_50284_SP_degradation | 27 ATP + 27 H2O + KLMA 50284 sp → 27 H+ + 27 ADP + 27 phosphate + 2 L-glycine + 3 L-serine + L-glutamate + 3 L-alanine + L-asparagine + 2 L-threonine + 2 L-methionine + L-leucine + 2 L-valine + 2 L-isoleucine + L-histidine + L-phenylalanine | cytoplasm | - | - | -
r_KLMA_50290_SP_degradation | 27 ATP + 27 H2O + KLMA 50290 sp → 27 H+ + 27 ADP + 27 phosphate + L-glycine + 4 L-serine + L-glutamine + 2 L-aspartate + L-alanine + 2 L-asparagine + 3 L-arginine + 2 L-methionine + L-leucine + L-valine + L-lysine + 2 L-proline | cytoplasm | - | - | -
r_KLMA_50295_subunit_degradation | 2139 ATP + 2139 H2O + KLMA 50295 subunit → 2139 H+ + 2139 ADP + 2139 phosphate + 77 L-glycine + 107 L-serine + 118 L-glutamate + 111 L-glutamine + 95 L-aspartate + 155 L-alanine + 98 L-asparagine + 88 L-arginine + 104 L-threonine + 8 L-cysteine + 11 L-tryptophan + 43 L-methionine + 154 L-leucine + 58 L-valine + 83 L-isoleucine + 113 L-lysine + 98 L-proline + 31 L-histidine + 50 L-phenylalanine + 45 L-tyrosine | cytoplasm | - | - | -
r_KLMA_50297_subunit_degradation | 747 ATP + 747 H2O + KLMA 50297 subunit → 747 H+ + 747 ADP + 747 phosphate + 42 L-glycine + 49 L-serine + 33 L-glutamate + 16 L-glutamine + 33 L-aspartate + 45 L-alanine + 26 L-asparagine + 30 L-arginine + 29 L-threonine + 6 L-cysteine + L-tryptophan + 14 L-methionine + 50 L-leucine + 48 L-valine + 38 L-isoleucine + 31 L-lysine + 24 L-proline + 15 L-histidine + 25 L-phenylalanine + 21 L-tyrosine | cytoplasm | - | - | -
r_KLMA_50301_subunit_degradation | 769 ATP + 769 H2O + KLMA 50301 subunit → 769 H+ + 769 ADP + 769 phosphate + 49 L-glycine + 47 L-serine + 36 L-glutamate + 18 L-glutamine + 36 L-aspartate + 41 L-alanine + 37 L-asparagine + 23 L-arginine + 36 L-threonine + 11 L-cysteine + 5 L-tryptophan + 12 L-methionine + 48 L-leucine + 42 L-valine + 36 L-isoleucine + 40 L-lysine + 23 L-proline + 16 L-histidine + 26 L-phenylalanine + 11 L-tyrosine | cytoplasm | - | - | -
r_KLMA_50327_SP_degradation | 27 ATP + 27 H2O + KLMA 50327 sp → 27 H+ + 27 ADP + 27 phosphate + 3 L-glycine + 3 L-serine + 3 L-glutamate + L-aspartate + 2 L-alanine + L-threonine + L-methionine + 2 L-isoleucine + L-lysine + L-proline + L-histidine + 2 L-phenylalanine | cytoplasm | - | - | -
r_KLMA_50333_subunit_degradation | 1339 ATP + 1339 H2O + KLMA 50333 subunit → 1339 H+ + 1339 ADP + 1339 phosphate + 75 L-glycine + 78 L-serine + 54 L-glutamate + 44 L-glutamine + 56 L-aspartate + 74 L-alanine + 45 L-asparagine + 43 L-arginine + 59 L-threonine + 16 L-cysteine + 6 L-tryptophan + 22 L-methionine + 115 L-leucine + 67 L-valine + 61 L-isoleucine + 57 L-lysine + 61 L-proline + 28 L-histidine + 34 L-phenylalanine + 36 L-tyrosine | cytoplasm | - | - | -
r_KLMA_50362_SP_degradation | 27 ATP + 27 H2O + KLMA 50362 sp → 27 H+ + 27 ADP + 27 phosphate + 3 L-glycine + 2 L-arginine + 2 L-methionine + L-leucine + 5 L-valine + 6 L-isoleucine + 2 L-tyrosine | cytoplasm | - | - | -
r_KLMA_50368_SP_degradation | 27 ATP + 27 H2O + KLMA 50368 sp → 27 H+ + 27 ADP + 27 phosphate + 2 L-glycine + 2 L-alanine + 4 L-arginine + 2 L-threonine + L-methionine + 6 L-leucine + 2 L-valine + L-lysine + L-phenylalanine | cytoplasm | - | - | -
r_KLMA_50381_SP_degradation | 27 ATP + 27 H2O + KLMA 50381 sp → 27 H+ + 27 ADP + 27 phosphate + 4 L-glycine + 4 L-serine + L-glutamate + L-glutamine + L-aspartate + L-alanine + 2 L-threonine + L-methionine + 2 L-valine + 3 L-isoleucine + L-tyrosine | cytoplasm | - | - | -
r_KLMA_50390_SP_degradation | 28 ATP + 28 H2O + KLMA 50390 sp → 28 H+ + 28 ADP + 28 phosphate + L-glycine + 3 L-alanine + 2 L-asparagine + L-arginine + L-threonine + 2 L-methionine + 3 L-leucine + 3 L-valine + L-isoleucine + 5 L-phenylalanine | cytoplasm | - | - | -
r_KLMA_50412_SP_degradation | 27 ATP + 27 H2O + KLMA 50412 sp → 27 H+ + 27 ADP + 27 phosphate + 3 L-serine + L-glutamate + L-alanine + L-methionine + 4 L-leucine + 3 L-valine + 3 L-lysine + L-proline + L-histidine + 3 L-phenylalanine | cytoplasm | - | - | -
r_KLMA_50434_SP_degradation | 27 ATP + 27 H2O + KLMA 50434 sp → 27 H+ + 27 ADP + 27 phosphate + L-glycine + 3 L-serine + 2 L-glutamate + L-aspartate + 3 L-alanine + L-asparagine + L-tryptophan + L-methionine + L-leucine + 2 L-valine + 4 L-lysine + L-tyrosine | cytoplasm | - | - | -
r_KLMA_50447_SP_degradation | 27 ATP + 27 H2O + KLMA 50447 sp → 27 H+ + 27 ADP + 27 phosphate + L-serine + L-aspartate + 2 L-alanine + L-arginine + 2 L-threonine + 3 L-methionine + L-leucine + 4 L-valine + L-isoleucine + L-lysine + 2 L-proline + 2 L-phenylalanine | cytoplasm | - | - | -
r_KLMA_50469_subunit_degradation | 223 ATP + 223 H2O + KLMA 50469 subunit → 223 H+ + 223 ADP + 223 phosphate + 10 L-glycine + 13 L-serine + 18 L-glutamate + 6 L-glutamine + 9 L-aspartate + 7 L-alanine + 5 L-asparagine + 7 L-arginine + 11 L-threonine + L-tryptophan + 6 L-methionine + 22 L-leucine + 13 L-valine + 6 L-isoleucine + 27 L-lysine + L-proline + 3 L-histidine + 3 L-phenylalanine + 5 L-tyrosine | cytoplasm | - | - | -
r_KLMA_50482_SP_degradation | 27 ATP + 27 H2O + KLMA 50482 sp → 27 H+ + 27 ADP + 27 phosphate + 2 L-serine + L-aspartate + L-alanine + 2 L-asparagine + L-arginine + L-methionine + 6 L-leucine + 3 L-valine + 2 L-isoleucine + 2 L-phenylalanine | cytoplasm | - | - | -
r_KLMA_50493_subunit_degradation | 591 ATP + 591 H2O + KLMA 50493 subunit → 591 H+ + 591 ADP + 591 phosphate + 34 L-glycine + 35 L-serine + 32 L-glutamate + 8 L-glutamine + 18 L-aspartate + 65 L-alanine + 14 L-asparagine + 23 L-arginine + 27 L-threonine + L-cysteine + 14 L-methionine + 38 L-leucine + 34 L-valine + 25 L-isoleucine + 34 L-lysine + 31 L-proline + 3 L-histidine + 13 L-phenylalanine + 7 L-tyrosine | cytoplasm | - | - | -
r_KLMA_50506_SP_degradation | 27 ATP + 27 H2O + KLMA 50506 sp → 27 H+ + 27 ADP + 27 phosphate + L-glycine + L-serine + L-glutamine + L-aspartate + 3 L-alanine + L-threonine + L-cysteine + L-tryptophan + L-methionine + L-leucine + 5 L-valine + L-lysine + L-histidine + L-phenylalanine + L-tyrosine | cytoplasm | - | - | -
r_KLMA_50513_subunit_degradation | 605 ATP + 605 H2O + KLMA 50513 subunit → 605 H+ + 605 ADP + 605 phosphate + 27 L-glycine + 30 L-serine + 26 L-glutamate + 14 L-glutamine + 23 L-aspartate + 31 L-alanine + 30 L-asparagine + 19 L-arginine + 23 L-threonine + 4 L-cysteine + 3 L-tryptophan + 11 L-methionine + 55 L-leucine + 35 L-valine + 32 L-isoleucine + 37 L-lysine + 26 L-proline + 11 L-histidine + 11 L-phenylalanine + 19 L-tyrosine | cytoplasm | - | - | -
r_KLMA_50573_SP_degradation | 27 ATP + 27 H2O + KLMA 50573 sp → 27 H+ + 27 ADP + 27 phosphate + 2 L-glycine + 2 L-serine + L-glutamine + L-aspartate + L-asparagine + 3 L-cysteine + L-methionine + L-leucine + L-valine + 4 L-isoleucine + L-proline + L-histidine + 2 L-tyrosine | cytoplasm | - | - | -
r_KLMA_50581_subunit_degradation | 503 ATP + 503 H2O + KLMA 50581 subunit → 503 H+ + 503 ADP + 503 phosphate + 18 L-glycine + 26 L-serine + 26 L-glutamate + 22 L-glutamine + 18 L-aspartate + 17 L-alanine + 19 L-asparagine + 17 L-arginine + 22 L-threonine + 9 L-cysteine + L-tryptophan + 8 L-methionine + 27 L-leucine + 29 L-valine + 38 L-isoleucine + 38 L-lysine + 15 L-proline + 10 L-histidine + 18 L-phenylalanine + 10 L-tyrosine | cytoplasm | - | - | -
r_KLMA_50597_SP_degradation | 27 ATP + 27 H2O + KLMA 50597 sp → 27 H+ + 27 ADP + 27 phosphate + L-glycine + 2 L-serine + L-glutamine + L-aspartate + 2 L-alanine + L-asparagine + L-threonine + 2 L-methionine + 4 L-leucine + 4 L-valine + L-isoleucine + L-phenylalanine | cytoplasm | - | - | -
r_KLMA_50609_SP_degradation | 27 ATP + 27 H2O + KLMA 50609 sp → 27 H+ + 27 ADP + 27 phosphate + L-glycine + L-glutamate + L-aspartate + L-alanine + L-arginine + L-cysteine + L-methionine + 6 L-leucine + 2 L-valine + 2 L-lysine + L-proline + 2 L-phenylalanine + L-tyrosine | cytoplasm | - | - | -
r_KLMA_50637_SP_degradation | 27 ATP + 27 H2O + KLMA 50637 sp → 27 H+ + 27 ADP + 27 phosphate + 2 L-glycine + 7 L-serine + L-glutamine + L-aspartate + 3 L-alanine + L-methionine + 2 L-leucine + L-valine + 2 L-lysine + L-histidine | cytoplasm | - | - | -
r_KLMA_60009_SP_degradation | 29 ATP + 29 H2O + KLMA 60009 sp → 29 H+ + 29 ADP + 29 phosphate + 2 L-serine + L-glutamine + 2 L-alanine + L-arginine + L-cysteine + L-methionine + 6 L-leucine + 3 L-valine + 2 L-isoleucine + 2 L-lysine + 2 L-proline | cytoplasm | - | - | -
r_KLMA_60036_SP_degradation | 27 ATP + 27 H2O + KLMA 60036 sp → 27 H+ + 27 ADP + 27 phosphate + L-glutamate + L-glutamine + L-asparagine + 4 L-arginine + 3 L-threonine + L-methionine + 2 L-leucine + 2 L-valine + L-isoleucine + 3 L-lysine + L-phenylalanine + L-tyrosine | cytoplasm | - | - | -
r_KLMA_60040_SP_degradation | 27 ATP + 27 H2O + KLMA 60040 sp → 27 H+ + 27 ADP + 27 phosphate + 2 L-glycine + L-serine + L-glutamate + 2 L-asparagine + L-threonine + 2 L-cysteine + L-tryptophan + L-methionine + 3 L-leucine + 3 L-valine + L-isoleucine + L-lysine + L-proline + L-phenylalanine | cytoplasm | - | - | -
r_KLMA_60041_SP_degradation | 27 ATP + 27 H2O + KLMA 60041 sp → 27 H+ + 27 ADP + 27 phosphate + L-glycine + 3 L-serine + 4 L-glutamate + 2 L-glutamine + 3 L-alanine + L-methionine + L-leucine + 2 L-valine + L-isoleucine + 3 L-proline | cytoplasm | - | - | -
r_KLMA_60055_SP_degradation | 27 ATP + 27 H2O + KLMA 60055 sp → 27 H+ + 27 ADP + 27 phosphate + 2 L-serine + 5 L-glutamate + L-glutamine + 2 L-aspartate + L-alanine + L-asparagine + 2 L-cysteine + L-methionine + L-valine + L-isoleucine + 2 L-lysine + 2 L-histidine | cytoplasm | - | - | -
r_KLMA_60070_SP_degradation | 27 ATP + 27 H2O + KLMA 60070 sp → 27 H+ + 27 ADP + 27 phosphate + 2 L-serine + 2 L-glutamate + 2 L-aspartate + 2 L-arginine + L-cysteine + 3 L-tryptophan + L-methionine + 2 L-leucine + L-proline + 2 L-histidine + 3 L-phenylalanine | cytoplasm | - | - | -
r_KLMA_60073_subunit_degradation | 785 ATP + 785 H2O + KLMA 60073 subunit → 785 H+ + 785 ADP + 785 phosphate + 44 L-glycine + 50 L-serine + 34 L-glutamate + 17 L-glutamine + 24 L-aspartate + 53 L-alanine + 21 L-asparagine + 21 L-arginine + 27 L-threonine + 9 L-cysteine + 15 L-tryptophan + 19 L-methionine + 64 L-leucine + 42 L-valine + 38 L-isoleucine + 32 L-lysine + 24 L-proline + 12 L-histidine + 38 L-phenylalanine + 21 L-tyrosine | cytoplasm | - | - | -
r_KLMA_60086_subunit_degradation | 443 ATP + 443 H2O + KLMA 60086 subunit → 443 H+ + 443 ADP + 443 phosphate + 16 L-glycine + 33 L-serine + 21 L-glutamate + 14 L-glutamine + 19 L-aspartate + 16 L-alanine + 16 L-asparagine + 16 L-arginine + 11 L-threonine + L-tryptophan + 5 L-methionine + 38 L-leucine + 18 L-valine + 16 L-isoleucine + 27 L-lysine + 18 L-proline + 14 L-histidine + 25 L-phenylalanine + 18 L-tyrosine | cytoplasm | - | - | -
r_KLMA_60090_subunit_degradation | 564 ATP + 564 H2O + KLMA 60090 subunit → 564 H+ + 564 ADP + 564 phosphate + 20 L-glycine + 41 L-serine + 37 L-glutamate + 19 L-glutamine + 45 L-aspartate + 21 L-alanine + 14 L-asparagine + 29 L-arginine + 25 L-threonine + 4 L-cysteine + 3 L-tryptophan + 7 L-methionine + 35 L-leucine + 20 L-valine + 13 L-isoleucine + 44 L-lysine + 21 L-proline + 9 L-histidine + 18 L-phenylalanine + 10 L-tyrosine | cytoplasm | - | - | -
r_KLMA_60091_subunit_degradation | 245 ATP + 245 H2O + KLMA 60091 subunit → 245 H+ + 245 ADP + 245 phosphate + 11 L-glycine + 11 L-serine + 10 L-glutamate + 8 L-glutamine + 12 L-aspartate + 11 L-alanine + 9 L-asparagine + 7 L-arginine + 5 L-threonine + 5 L-cysteine + 4 L-tryptophan + 8 L-methionine + 14 L-leucine + 23 L-valine + 7 L-isoleucine + 15 L-lysine + 10 L-proline + 6 L-histidine + 8 L-phenylalanine + 6 L-tyrosine | cytoplasm | - | - | -
r_KLMA_60113_SP_degradation | 27 ATP + 27 H2O + KLMA 60113 sp → 27 H+ + 27 ADP + 27 phosphate + 2 L-glycine + L-serine + L-alanine + 2 L-asparagine + L-threonine + L-methionine + 4 L-valine + 3 L-lysine + L-proline + L-histidine + 3 L-phenylalanine + L-tyrosine | cytoplasm | - | - | -
r_KLMA_60114_subunit_degradation | 547 ATP + 547 H2O + KLMA 60114 subunit → 547 H+ + 547 ADP + 547 phosphate + 24 L-glycine + 30 L-serine + 27 L-glutamate + 12 L-glutamine + 25 L-aspartate + 35 L-alanine + 22 L-asparagine + 23 L-arginine + 16 L-threonine + 4 L-cysteine + L-tryptophan + 9 L-methionine + 51 L-leucine + 29 L-valine + 22 L-isoleucine + 28 L-lysine + 27 L-proline + 11 L-histidine + 14 L-phenylalanine + 12 L-tyrosine | cytoplasm | - | - | -
r_KLMA_60167_subunit_degradation | 439 ATP + 439 H2O + KLMA 60167 subunit → 439 H+ + 439 ADP + 439 phosphate + 31 L-glycine + 22 L-serine + 21 L-glutamate + 11 L-glutamine + 16 L-aspartate + 28 L-alanine + 16 L-asparagine + 13 L-arginine + 25 L-threonine + L-cysteine + 5 L-methionine + 33 L-leucine + 32 L-valine + 20 L-isoleucine + 24 L-lysine + 17 L-proline + 7 L-histidine + 13 L-phenylalanine + 4 L-tyrosine | cytoplasm | - | - | -
r_KLMA_60180_SP_degradation | 27 ATP + 27 H2O + KLMA 60180 sp → 27 H+ + 27 ADP + 27 phosphate + 2 L-glycine + 2 L-serine + L-aspartate + 2 L-alanine + L-asparagine + 2 L-arginine + 3 L-threonine + L-methionine + 2 L-leucine + 3 L-valine + 2 L-lysine | cytoplasm | - | - | -
r_KLMA_60187_SP_degradation | 27 ATP + 27 H2O + KLMA 60187 sp → 27 H+ + 27 ADP + 27 phosphate + 5 L-serine + L-glutamine + 5 L-alanine + L-tryptophan + L-methionine + 3 L-leucine + 4 L-valine + L-phenylalanine | cytoplasm | - | - | -
r_KLMA_60198_SP_degradation | 27 ATP + 27 H2O + KLMA 60198 sp → 27 H+ + 27 ADP + 27 phosphate + 3 L-glutamate + 2 L-glutamine + L-aspartate + 3 L-alanine + L-asparagine + L-methionine + 2 L-leucine + 2 L-valine + 3 L-lysine + L-proline + 2 L-phenylalanine | cytoplasm | - | - | -
r_KLMA_60226_subunit_degradation | 791 ATP + 791 H2O + KLMA 60226 subunit → 791 H+ + 791 ADP + 791 phosphate + 38 L-glycine + 50 L-serine + 44 L-glutamate + 25 L-glutamine + 36 L-aspartate + 54 L-alanine + 28 L-asparagine + 33 L-arginine + 31 L-threonine + 8 L-cysteine + 7 L-tryptophan + 10 L-methionine + 44 L-leucine + 54 L-valine + 34 L-isoleucine + 34 L-lysine + 28 L-proline + 11 L-histidine + 23 L-phenylalanine + 18 L-tyrosine | cytoplasm | - | - | -
r_KLMA_60243_subunit_degradation | 721 ATP + 721 H2O + KLMA 60243 subunit → 721 H+ + 721 ADP + 721 phosphate + 29 L-glycine + 19 L-serine + 40 L-glutamate + 20 L-glutamine + 31 L-aspartate + 43 L-alanine + 29 L-asparagine + 24 L-arginine + 42 L-threonine + 5 L-cysteine + 9 L-tryptophan + 15 L-methionine + 54 L-leucine + 36 L-valine + 39 L-isoleucine + 38 L-lysine + 30 L-proline + 15 L-histidine + 22 L-phenylalanine + 16 L-tyrosine | cytoplasm | - | - | -
r_KLMA_60252_subunit_degradation | 1283 ATP + 1283 H2O + KLMA 60252 subunit → 1283 H+ + 1283 ADP + 1283 phosphate + 46 L-glycine + 71 L-serine + 87 L-glutamate + 38 L-glutamine + 46 L-aspartate + 62 L-alanine + 47 L-asparagine + 69 L-arginine + 66 L-threonine + 7 L-cysteine + 4 L-tryptophan + 10 L-methionine + 76 L-leucine + 52 L-valine + 51 L-isoleucine + 91 L-lysine + 54 L-proline + 24 L-histidine + 38 L-phenylalanine + 49 L-tyrosine | cytoplasm | - | - | -
r_KLMA_60256_SP_degradation | 27 ATP + 27 H2O + KLMA 60256 sp → 27 H+ + 27 ADP + 27 phosphate + L-glycine + 6 L-serine + 2 L-glutamate + 2 L-aspartate + L-alanine + L-threonine + L-methionine + L-leucine + L-valine + 2 L-isoleucine + 2 L-proline + L-tyrosine | cytoplasm | - | - | -
r_KLMA_60263_SP_degradation | 27 ATP + 27 H2O + KLMA 60263 sp → 27 H+ + 27 ADP + 27 phosphate + L-glycine + L-serine + 3 L-glutamate + L-glutamine + L-asparagine + L-methionine + 2 L-leucine + 2 L-valine + L-isoleucine + 3 L-lysine + L-proline + L-histidine + L-phenylalanine + 2 L-tyrosine | cytoplasm | - | - | -
r_KLMA_60271_subunit_degradation | 494 ATP + 494 H2O + KLMA 60271 subunit → 494 H+ + 494 ADP + 494 phosphate + 27 L-glycine + 36 L-serine + 22 L-glutamate + 12 L-glutamine + 21 L-aspartate + 23 L-alanine + 24 L-asparagine + 14 L-arginine + 23 L-threonine + 3 L-cysteine + 6 L-tryptophan + 7 L-methionine + 32 L-leucine + 32 L-valine + 24 L-isoleucine + 34 L-lysine + 17 L-proline + 3 L-histidine + 10 L-phenylalanine + 11 L-tyrosine | cytoplasm | - | - | -
r_KLMA_60284_subunit_degradation | 1384 ATP + 1384 H2O + KLMA 60284 subunit → 1384 H+ + 1384 ADP + 1384 phosphate + 52 L-glycine + 66 L-serine + 93 L-glutamate + 58 L-glutamine + 80 L-aspartate + 47 L-alanine + 50 L-asparagine + 59 L-arginine + 53 L-threonine + 6 L-cysteine + 16 L-tryptophan + 17 L-methionine + 109 L-leucine + 54 L-valine + 65 L-isoleucine + 108 L-lysine + 31 L-proline + 18 L-histidine + 40 L-phenylalanine + 44 L-tyrosine | cytoplasm | - | - | -
r_KLMA_60323_SP_degradation | 27 ATP + 27 H2O + KLMA 60323 sp → 27 H+ + 27 ADP + 27 phosphate + 2 L-serine + L-glutamate + 2 L-aspartate + 3 L-alanine + 3 L-threonine + L-methionine + L-leucine + 3 L-valine + L-isoleucine + L-proline + L-histidine + 2 L-tyrosine | cytoplasm | - | - | -
r_KLMA_60335_subunit_degradation | 834 ATP + 834 H2O + KLMA 60335 subunit → 834 H+ + 834 ADP + 834 phosphate + 42 L-glycine + 39 L-serine + 40 L-glutamate + 21 L-glutamine + 43 L-aspartate + 45 L-alanine + 29 L-asparagine + 34 L-arginine + 33 L-threonine + 9 L-cysteine + 4 L-tryptophan + 16 L-methionine + 63 L-leucine + 50 L-valine + 36 L-isoleucine + 42 L-lysine + 39 L-proline + 14 L-histidine + 26 L-phenylalanine + 18 L-tyrosine | cytoplasm | - | - | -
r_KLMA_60357_subunit_degradation | 534 ATP + 534 H2O + KLMA 60357 subunit → 534 H+ + 534 ADP + 534 phosphate + 24 L-glycine + 40 L-serine + 17 L-glutamate + 12 L-glutamine + 21 L-aspartate + 16 L-alanine + 20 L-asparagine + 20 L-arginine + 31 L-threonine + 5 L-cysteine + 4 L-tryptophan + 7 L-methionine + 44 L-leucine + 27 L-valine + 29 L-isoleucine + 26 L-lysine + 26 L-proline + 15 L-histidine + 20 L-phenylalanine + 8 L-tyrosine | cytoplasm | - | - | -
r_KLMA_60361_SP_degradation | 27 ATP + 27 H2O + KLMA 60361 sp → 27 H+ + 27 ADP + 27 phosphate + 3 L-serine + L-glutamate + 2 L-glutamine + 3 L-aspartate + 2 L-arginine + L-threonine + L-methionine + 4 L-leucine + 2 L-valine + 2 L-phenylalanine | cytoplasm | - | - | -
r_KLMA_60370_SP_degradation | 27 ATP + 27 H2O + KLMA 60370 sp → 27 H+ + 27 ADP + 27 phosphate + 3 L-serine + L-glutamate + 3 L-glutamine + 3 L-alanine + L-asparagine + L-arginine + L-threonine + L-methionine + L-leucine + 2 L-isoleucine + 2 L-lysine + L-proline + L-tyrosine | cytoplasm | - | - | -
r_KLMA_60393_subunit_degradation | 1289 ATP + 1289 H2O + KLMA 60393 subunit → 1289 H+ + 1289 ADP + 1289 phosphate + 43 L-glycine + 78 L-serine + 68 L-glutamate + 40 L-glutamine + 58 L-aspartate + 43 L-alanine + 50 L-asparagine + 41 L-arginine + 63 L-threonine + 12 L-cysteine + 19 L-tryptophan + 14 L-methionine + 117 L-leucine + 46 L-valine + 65 L-isoleucine + 74 L-lysine + 46 L-proline + 36 L-histidine + 42 L-phenylalanine + 38 L-tyrosine | cytoplasm | - | - | -
r_KLMA_60401_subunit_degradation | 664 ATP + 664 H2O + KLMA 60401 subunit → 664 H+ + 664 ADP + 664 phosphate + 31 L-glycine + 32 L-serine + 25 L-glutamate + 30 L-glutamine + 31 L-aspartate + 39 L-alanine + 34 L-asparagine + 26 L-arginine + 25 L-threonine + 5 L-cysteine + 8 L-tryptophan + 11 L-methionine + 32 L-leucine + 31 L-valine + 23 L-isoleucine + 30 L-lysine + 36 L-proline + 18 L-histidine + 27 L-phenylalanine + 18 L-tyrosine | cytoplasm | - | - | -
r_KLMA_60414_SP_degradation | 27 ATP + 27 H2O + KLMA 60414 sp → 27 H+ + 27 ADP + 27 phosphate + 5 L-serine + L-glutamate + 2 L-aspartate + L-alanine + L-asparagine + L-threonine + L-methionine + 2 L-leucine + 3 L-valine + 2 L-isoleucine + 2 L-lysine | cytoplasm | - | - | -
r_KLMA_60417_SP_degradation | 27 ATP + 27 H2O + KLMA 60417 sp → 27 H+ + 27 ADP + 27 phosphate + 4 L-serine + 2 L-glutamate + L-glutamine + 4 L-alanine + L-asparagine + 2 L-threonine + L-methionine + 4 L-valine + L-isoleucine + L-lysine | cytoplasm | - | - | -
r_KLMA_60426_SP_degradation | 27 ATP + 27 H2O + KLMA 60426 sp → 27 H+ + 27 ADP + 27 phosphate + 2 L-serine + 4 L-glutamine + L-alanine + L-arginine + L-threonine + L-methionine + 3 L-leucine + L-valine + 2 L-isoleucine + 2 L-lysine + L-proline + L-histidine + L-phenylalanine | cytoplasm | - | - | -
r_KLMA_60455_SP_degradation | 27 ATP + 27 H2O + KLMA 60455 sp → 27 H+ + 27 ADP + 27 phosphate + 5 L-serine + L-glutamine + 3 L-aspartate + 2 L-asparagine + 2 L-arginine + L-threonine + L-methionine + 2 L-valine + L-isoleucine + 2 L-lysine + L-histidine | cytoplasm | - | - | -
r_KLMA_60457_SP_degradation | 27 ATP + 27 H2O + KLMA 60457 sp → 27 H+ + 27 ADP + 27 phosphate + L-glycine + L-serine + 3 L-alanine + L-asparagine + 2 L-methionine + 6 L-leucine + L-valine + 2 L-lysine + 2 L-phenylalanine + 2 L-tyrosine | cytoplasm | - | - | -
r_KLMA_60462_subunit_degradation | 439 ATP + 439 H2O + KLMA 60462 subunit → 439 H+ + 439 ADP + 439 phosphate + 24 L-glycine + 17 L-serine + 28 L-glutamate + 10 L-glutamine + 19 L-aspartate + 22 L-alanine + 26 L-asparagine + 13 L-arginine + 10 L-threonine + 6 L-cysteine + 3 L-tryptophan + 9 L-methionine + 30 L-leucine + 13 L-valine + 18 L-isoleucine + 29 L-lysine + 16 L-proline + 11 L-histidine + 20 L-phenylalanine + 15 L-tyrosine | cytoplasm | - | - | -
r_KLMA_60482_subunit_degradation | 712 ATP + 712 H2O + KLMA 60482 subunit → 712 H+ + 712 ADP + 712 phosphate + 42 L-glycine + 42 L-serine + 44 L-glutamate + 22 L-glutamine + 28 L-aspartate + 35 L-alanine + 23 L-asparagine + 21 L-arginine + 23 L-threonine + 5 L-cysteine + 3 L-tryptophan + 9 L-methionine + 63 L-leucine + 45 L-valine + 25 L-isoleucine + 39 L-lysine + 22 L-proline + 14 L-histidine + 22 L-phenylalanine + 22 L-tyrosine | cytoplasm | - | - | -
r_KLMA_60493_subunit_degradation | 574 ATP + 574 H2O + KLMA 60493 subunit → 574 H+ + 574 ADP + 574 phosphate + 27 L-glycine + 26 L-serine + 28 L-glutamate + 12 L-glutamine + 34 L-aspartate + 40 L-alanine + 27 L-asparagine + 20 L-arginine + 23 L-threonine + 8 L-cysteine + L-tryptophan + 7 L-methionine + 30 L-leucine + 35 L-valine + 38 L-isoleucine + 31 L-lysine + 14 L-proline + 12 L-histidine + 17 L-phenylalanine + 13 L-tyrosine | cytoplasm | - | - | -
r_KLMA_60515_SP_degradation | 27 ATP + 27 H2O + KLMA 60515 sp → 27 H+ + 27 ADP + 27 phosphate + L-serine + 2 L-arginine + L-threonine + 3 L-methionine + 2 L-leucine + L-valine + 3 L-isoleucine + L-lysine + 2 L-proline + 2 L-histidine + L-phenylalanine + 2 L-tyrosine | cytoplasm | - | - | -